Path2Models BMID000000141393: Tropane, piperidine and pyridine alkaloid biosynthesis
Organism: Acidobacterium capsulatum (strain ATCC 51196 / DSM 11244 / JCM 7670)
2 reactions and 5 genes.
The model assigns no subsystems; reactions are grouped by the KEGG pathway of their KEGG reaction, so a group may be only a fragment of its pathway. Arrows are two-way because the pipeline did not curate directions.

1. L-Phenylalanine:2-oxoglutarate aminotransferase (MNXR32168_i), EC 2.6.1.1, 2.6.1.24, 2.6.1.42, 2.6.1.5, 2.6.1.57, 2.6.1.58, 2.6.1.60, 2.6.1.7, 2.6.1.9
   2-oxoglutarate + L-phenylalanine <=> keto-phenylpyruvate + L-glutamate  (intracellular)
   Genes: ACP_2339 or ACP_2334 or ACP_3309 or MetaCyc_GKF4_2286_MONOMER or MetaCyc_GKF4_3256_MONOMER

2. L-phenylalanine:pyruvate aminotransferase (MNXR8072_i), EC 2.6.1.58
   pyruvate + L-phenylalanine <=> keto-phenylpyruvate + L-alanine zwitterion  (intracellular)
   Genes: ACP_2334 or ACP_2339 or ACP_3309